Fatty acid metabolism - Trichechus manatus latirostris (Florida manatee) (part 2 of 2)
KEGG pathway tmu01212
Organism: Trichechus manatus latirostris (Florida manatee) (Eukaryotes > Animals > Mammals > other Eutheria)
Derived from the reference map by orthology, which does not show that the pathway is active here.

beta-Oxidation (module M00087, complete in this genome):
24) 3-Oxohexanoyl-CoA <=> Butanoyl-CoA + Acetyl-CoA. Acetyl-CoA + Butanoyl-CoA <=> CoA + 3-Oxohexanoyl-CoA (R01177, EC 2.3.1.16, 2.3.1.9). Catalysed by acetyl-CoA C-acetyltransferase: ACAT2 (101344749), ACAT1 (101362050); acetyl-CoA acyltransferase: HADHB; acetyl-CoA acyltransferase 1: ACAA1.
25) Butanoyl-CoA <=> Crotonoyl-CoA. Butanoyl-CoA + FAD <=> FADH2 + Crotonoyl-CoA (R01175, EC 1.3.3.6, 1.3.8.1, 1.3.8.7). Catalysed by acyl-CoA oxidase: ACOX3, ACOX1; butyryl-CoA dehydrogenase: ACADS; acyl-CoA dehydrogenase: ACADM; short-chain 2-methylacyl-CoA dehydrogenase: ACADSB.
26) Crotonoyl-CoA <=> (S)-3-Hydroxybutanoyl-CoA. (S)-3-Hydroxybutanoyl-CoA <=> Crotonoyl-CoA + H2O (R03026, EC 4.2.1.17). Catalysed by enoyl-CoA hydratase: ECHS1; enoyl-CoA hydratase / 3-hydroxyacyl-CoA dehydrogenase / 3,2-trans-enoyl-CoA isomerase: EHHADH; enoyl-CoA hydratase / long-chain 3-hydroxyacyl-CoA dehydrogenase: HADHA.
27) (S)-3-Hydroxybutanoyl-CoA <=> Acetoacetyl-CoA. (S)-3-Hydroxybutanoyl-CoA + NAD+ <=> Acetoacetyl-CoA + NADH + H+ (R01975, EC 1.1.1.35). Catalysed by 3-hydroxyacyl-CoA dehydrogenase: HADH; enoyl-CoA hydratase / 3-hydroxyacyl-CoA dehydrogenase / 3,2-trans-enoyl-CoA isomerase: EHHADH.
28) Acetoacetyl-CoA <=> Acetyl-CoA. 2 Acetyl-CoA <=> CoA + Acetoacetyl-CoA (R00238, EC 2.3.1.16, 2.3.1.9). Catalysed by acetyl-CoA C-acetyltransferase: ACAT2, ACAT1; acetyl-CoA acyltransferase: HADHB; acetyl-CoA acyltransferase 1: ACAA1.

Fatty acid elongation in mitochondria (module M00085, complete in this genome):
1) Acyl-CoA + Acetyl-CoA => 3-Oxoacyl-CoA. Acyl-CoA + Acetyl-CoA <=> CoA + 3-Oxoacyl-CoA (R00391, EC 2.3.1.16). Catalysed by acetyl-CoA acyltransferase: HADHB.
2) 3-Oxoacyl-CoA => (3S)-3-Hydroxyacyl-CoA. (3S)-3-Hydroxyacyl-CoA + NAD+ <=> 3-Oxoacyl-CoA + NADH + H+ (R01778, EC 1.1.1.211, 1.1.1.35). Catalysed by 3-hydroxyacyl-CoA dehydrogenase: HADH; enoyl-CoA hydratase / long-chain 3-hydroxyacyl-CoA dehydrogenase: HADHA.
3) (3S)-3-Hydroxyacyl-CoA => trans-2,3-Dehydroacyl-CoA. (3S)-3-Hydroxyacyl-CoA <=> trans-2,3-Dehydroacyl-CoA + H2O (R02685, EC 4.2.1.17). Catalysed by enoyl-CoA hydratase: ECHS1; enoyl-CoA hydratase / long-chain 3-hydroxyacyl-CoA dehydrogenase: HADHA.
4) trans-2,3-Dehydroacyl-CoA => Acyl-CoA. Acyl-CoA + NADP+ <=> trans-2,3-Dehydroacyl-CoA + NADPH + H+ (R07162, EC 1.3.1.38). Catalysed by mitochondrial enoyl-[acyl-carrier protein] reductase / trans-2-enoyl-CoA reductase: MECR.
5) From the substrate of step 1: Butanoyl-CoA + Acetyl-CoA <=> 3-Oxohexanoyl-CoA. Reaction R01177 (ACAT2, ACAT1, HADHB, ACAA1), as in step 24 of module M00087.
6) 3-Oxohexanoyl-CoA <=> (S)-Hydroxyhexanoyl-CoA. Reaction R04748 (HADH, EHHADH, HADHA), as in step 23 of module M00087.
7) (S)-Hydroxyhexanoyl-CoA <=> trans-Hex-2-enoyl-CoA. Reaction R04749 (ECHS1, EHHADH, HADHA), as in step 22 of module M00087.
8) trans-Hex-2-enoyl-CoA => Hexanoyl-CoA. trans-Hex-2-enoyl-CoA + NADPH + H+ <=> Hexanoyl-CoA + NADP+ (R06985, EC 1.3.1.38). Catalysed by mitochondrial enoyl-[acyl-carrier protein] reductase / trans-2-enoyl-CoA reductase: MECR.
9) Hexanoyl-CoA + Acetyl-CoA <=> 3-Oxooctanoyl-CoA. Reaction R04747 (HADHB, ACAA1), as in step 20 of module M00087.
10) 3-Oxooctanoyl-CoA <=> (S)-3-Hydroxyoctanoyl-CoA. Reaction R04745 (HADH, EHHADH, HADHA), as in step 19 of module M00087.
11) (S)-3-Hydroxyoctanoyl-CoA <=> trans-Oct-2-enoyl-CoA. Reaction R04746 (ECHS1, EHHADH, HADHA), as in step 18 of module M00087.
12) trans-Oct-2-enoyl-CoA => Octanoyl-CoA. Octanoyl-CoA + NADP+ <=> trans-Oct-2-enoyl-CoA + NADPH + H+ (R03776, EC 1.3.1.38). Catalysed by mitochondrial enoyl-[acyl-carrier protein] reductase / trans-2-enoyl-CoA reductase: MECR.
13) Octanoyl-CoA + Acetyl-CoA <=> 3-Oxodecanoyl-CoA. Reaction R03778 (HADHB, ACAA1), as in step 16 of module M00087.
14) 3-Oxodecanoyl-CoA <=> (S)-Hydroxydecanoyl-CoA. Reaction R04743 (HADH, EHHADH, HADHA), as in step 15 of module M00087.
15) (S)-Hydroxydecanoyl-CoA <=> trans-Dec-2-enoyl-CoA. Reaction R04744 (ECHS1, EHHADH, HADHA), as in step 14 of module M00087.
16) trans-Dec-2-enoyl-CoA => Decanoyl-CoA. Decanoyl-CoA + NADP+ <=> trans-Dec-2-enoyl-CoA + NADPH + H+ (R04753, EC 1.3.1.38). Catalysed by mitochondrial enoyl-[acyl-carrier protein] reductase / trans-2-enoyl-CoA reductase: MECR.
17) Decanoyl-CoA + Acetyl-CoA <=> 3-Oxododecanoyl-CoA. Reaction R04742 (HADHB, ACAA1), as in step 12 of module M00087.
18) 3-Oxododecanoyl-CoA <=> (S)-3-Hydroxydodecanoyl-CoA. Reaction R04741 (HADH, EHHADH, HADHA), as in step 11 of module M00087.
19) (S)-3-Hydroxydodecanoyl-CoA <=> 2-trans-Dodecenoyl-CoA. Reaction R04170 (ECHS1, EHHADH, HADHA), as in step 10 of module M00087.
20) 2-trans-Dodecenoyl-CoA => Lauroyl-CoA. Lauroyl-CoA + NADP+ <=> 2-trans-Dodecenoyl-CoA + NADPH + H+ (R03856, EC 1.3.1.38). Catalysed by mitochondrial enoyl-[acyl-carrier protein] reductase / trans-2-enoyl-CoA reductase: MECR.
21) Lauroyl-CoA + Acetyl-CoA <=> 3-Oxotetradecanoyl-CoA. Reaction R03858 (HADHB, ACAA1), as in step 8 of module M00087.
22) 3-Oxotetradecanoyl-CoA <=> (S)-3-Hydroxytetradecanoyl-CoA. Reaction R04739 (HADH, EHHADH, HADHA), as in step 7 of module M00087.
23) (S)-3-Hydroxytetradecanoyl-CoA <=> trans-Tetradec-2-enoyl-CoA. Reaction R04740 (ECHS1, EHHADH, HADHA), as in step 6 of module M00087.
24) trans-Tetradec-2-enoyl-CoA => Tetradecanoyl-CoA. Tetradecanoyl-CoA + NADP+ <=> trans-Tetradec-2-enoyl-CoA + NADPH + H+ (R03989, EC 1.3.1.38). Catalysed by mitochondrial enoyl-[acyl-carrier protein] reductase / trans-2-enoyl-CoA reductase: MECR.
25) Tetradecanoyl-CoA + Acetyl-CoA <=> 3-Oxopalmitoyl-CoA. Reaction R03991 (HADHB, ACAA1), as in step 4 of module M00087.
26) 3-Oxopalmitoyl-CoA <=> (S)-3-Hydroxyhexadecanoyl-CoA. Reaction R04737 (HADH, EHHADH, HADHA), as in step 3 of module M00087.
27) (S)-3-Hydroxyhexadecanoyl-CoA <=> trans-Hexadec-2-enoyl-CoA. Reaction R04738 (ECHS1, EHHADH, HADHA), as in step 2 of module M00087.
28) trans-Hexadec-2-enoyl-CoA => Palmitoyl-CoA. Palmitoyl-CoA + NADP+ <=> trans-Hexadec-2-enoyl-CoA + NADPH + H+ (R01278, EC 1.3.1.38). Catalysed by mitochondrial enoyl-[acyl-carrier protein] reductase / trans-2-enoyl-CoA reductase: MECR.

beta-Oxidation, peroxisome, VLCFA (module M00861, complete in this genome):
1) (6Z,9Z,12Z,15Z,18Z,21Z)-Tetracosahexaenoyl-CoA => (2E,6Z,9Z,12Z,15Z,18Z,21Z)-Tetracosaheptaenoyl-CoA. (6Z,9Z,12Z,15Z,18Z,21Z)-Tetracosahexaenoyl-CoA + Oxygen <=> (2E,6Z,9Z,12Z,15Z,18Z,21Z)-Tetracosaheptaenoyl-CoA + Hydrogen peroxide (R07934, EC 1.3.3.6). Catalysed by acyl-CoA oxidase: ACOX3, ACOX1.
2) (2E,6Z,9Z,12Z,15Z,18Z,21Z)-Tetracosaheptaenoyl-CoA => (3R,6Z,9Z,12Z,15Z,18Z,21Z)-3-Hydroxytetracosahexaenoyl-CoA. (3R,6Z,9Z,12Z,15Z,18Z,21Z)-3-Hydroxytetracosahexaenoyl-CoA <=> (2E,6Z,9Z,12Z,15Z,18Z,21Z)-Tetracosaheptaenoyl-CoA + H2O (R07935, EC 4.2.1.119). Catalysed by (3R)-3-hydroxyacyl-CoA dehydrogenase / 3a,7a,12a-trihydroxy-5b-cholest-24-enoyl-CoA hydratase / enoyl-CoA hydratase 2: HSD17B4 (101356123).
3) (3R,6Z,9Z,12Z,15Z,18Z,21Z)-3-Hydroxytetracosahexaenoyl-CoA => (6Z,9Z,12Z,15Z,18Z,21Z)-3-Oxotetracosahexaenoyl-CoA. (3R,6Z,9Z,12Z,15Z,18Z,21Z)-3-Hydroxytetracosahexaenoyl-CoA + NAD+ <=> (6Z,9Z,12Z,15Z,18Z,21Z)-3-Oxotetracosahexaenoyl-CoA + NADH + H+ (R07936, EC 1.1.1.-). Catalysed by (3R)-3-hydroxyacyl-CoA dehydrogenase / 3a,7a,12a-trihydroxy-5b-cholest-24-enoyl-CoA hydratase / enoyl-CoA hydratase 2: HSD17B4.
4) (6Z,9Z,12Z,15Z,18Z,21Z)-3-Oxotetracosahexaenoyl-CoA => (4Z,7Z,10Z,13Z,16Z,19Z)-Docosahexaenoyl-CoA. (4Z,7Z,10Z,13Z,16Z,19Z)-Docosahexaenoyl-CoA + Acetyl-CoA <=> CoA + (6Z,9Z,12Z,15Z,18Z,21Z)-3-Oxotetracosahexaenoyl-CoA (R07937, EC 2.3.1.16, 2.3.1.176). Catalysed by acetyl-CoA acyltransferase 1: ACAA1; sterol carrier protein 2: SCP2 (101347488).
5) New starting compound: (6Z,9Z,12Z,15Z,18Z)-Tetracosapentaenoyl-CoA => (2E,6Z,9Z,12Z,15Z,18Z)-Tetracosahexaenoyl-CoA. (6Z,9Z,12Z,15Z,18Z)-Tetracosapentaenoyl-CoA + Oxygen <=> (2E,6Z,9Z,12Z,15Z,18Z)-Tetracosahexaenoyl-CoA + Hydrogen peroxide (R07950, EC 1.3.3.6). Catalysed by acyl-CoA oxidase: ACOX3, ACOX1.
6) (2E,6Z,9Z,12Z,15Z,18Z)-Tetracosahexaenoyl-CoA => (3R,6Z,9Z,12Z,15Z,18Z)-3-Hydroxytetracosapentaenoyl-CoA. (3R,6Z,9Z,12Z,15Z,18Z)-3-Hydroxytetracosapentaenoyl-CoA <=> (2E,6Z,9Z,12Z,15Z,18Z)-Tetracosahexaenoyl-CoA + H2O (R07951, EC 4.2.1.119). Catalysed by (3R)-3-hydroxyacyl-CoA dehydrogenase / 3a,7a,12a-trihydroxy-5b-cholest-24-enoyl-CoA hydratase / enoyl-CoA hydratase 2: HSD17B4.
7) (3R,6Z,9Z,12Z,15Z,18Z)-3-Hydroxytetracosapentaenoyl-CoA => (6Z,9Z,12Z,15Z,18Z)-3-Oxotetracosapentaenoyl-CoA. (3R,6Z,9Z,12Z,15Z,18Z)-3-Hydroxytetracosapentaenoyl-CoA + NAD+ <=> (6Z,9Z,12Z,15Z,18Z)-3-Oxotetracosapentaenoyl-CoA + NADH + H+ (R07952, EC 1.1.1.-). Catalysed by (3R)-3-hydroxyacyl-CoA dehydrogenase / 3a,7a,12a-trihydroxy-5b-cholest-24-enoyl-CoA hydratase / enoyl-CoA hydratase 2: HSD17B4.
8) (6Z,9Z,12Z,15Z,18Z)-3-Oxotetracosapentaenoyl-CoA => (4Z,7Z,10Z,13Z,16Z)-Docosapentaenoyl-CoA. (4Z,7Z,10Z,13Z,16Z)-Docosapentaenoyl-CoA + Acetyl-CoA <=> CoA + (6Z,9Z,12Z,15Z,18Z)-3-Oxotetracosapentaenoyl-CoA (R07953, EC 2.3.1.16, 2.3.1.176). Catalysed by acetyl-CoA acyltransferase 1: ACAA1; sterol carrier protein 2: SCP2.

Fatty acid biosynthesis, initiation (module M00082, complete in this genome):
1) Acetyl-CoA => Malonyl-CoA. ATP + Acetyl-CoA + HCO3- <=> ADP + Orthophosphate + Malonyl-CoA (R00742, EC 6.4.1.2). Catalysed by acetyl-CoA carboxylase / biotin carboxylase 1: ACACA (101350305).
2) Malonyl-CoA => Malonyl-[acyl-carrier protein]. Malonyl-CoA + Acyl-carrier protein <=> CoA + Malonyl-[acyl-carrier protein] (R01626, EC 2.3.1.39, 2.3.1.85). Catalysed by [acyl-carrier-protein] S-malonyltransferase: MCAT (101361527); fatty acid synthase, animal type: FASN.
3) From the substrate of step 1: Acetyl-CoA => Acetyl-[acyl-carrier protein]. Acetyl-CoA + Acyl-carrier protein <=> CoA + Acetyl-[acyl-carrier protein] (R01624, EC 2.3.1.85). Catalysed by fatty acid synthase, animal type: FASN.
4) Acetyl-[acyl-carrier protein] + Malonyl-[acyl-carrier protein] => Acetoacetyl-[acp]. Reaction R04355 (FASN, OXSM), as in step 1 of module M00083.

Further reactions:
Hexadecanoic acid => Palmitoyl-CoA. ATP + Hexadecanoic acid + CoA <=> AMP + Palmitoyl-CoA + Diphosphate (R01280, EC 6.2.1.3). Catalysed by long-chain-fatty-acid---CoA ligase: ACSL5 (101344707), ACSL4 (101351601), ACSL1 (101353580), ACSL3 (101357123), ACSL6 (101358255); long-chain-fatty-acid---CoA ligase: ACSBG2 (101348010), ACSBG1 (101358794).
Hexadecanoyl-[acp] => Hexadecanoic acid. Hexadecanoyl-[acp] + H2O <=> Acyl-carrier protein + Hexadecanoic acid (R01706, EC 2.3.1.85). Catalysed by fatty acid synthase, animal type: FASN.
Hexadecanoyl-[acp] => 3-Oxostearoyl-[acp]. Hexadecanoyl-[acp] + Malonyl-[acyl-carrier protein] <=> 3-Oxostearoyl-[acp] + Acyl-carrier protein + CO2 (R07762, EC 2.3.1.179, 2.3.1.199). Catalysed by 3-oxoacyl-[acyl-carrier-protein] synthase II: OXSM; elongation of very long chain fatty acids protein 6: ELOVL6 (101348774).
Palmitoyl-CoA => Hexadecanoic acid. Palmitoyl-CoA + H2O <=> CoA + Hexadecanoic acid (R01274, EC 3.1.2.22). Catalysed by palmitoyl-protein thioesterase: PPT1 (101353888).
Palmitoyl-CoA => 3-Oxostearoyl-CoA. Malonyl-CoA + Palmitoyl-CoA <=> 3-Oxostearoyl-CoA + CoA + CO2 (R07758, EC 2.3.1.199). Catalysed by elongation of very long chain fatty acids protein 6: ELOVL6.
3-Hydroxyoctadecanoyl-CoA => (2E)-Octadecenoyl-CoA. 3-Hydroxyoctadecanoyl-CoA <=> (2E)-Octadecenoyl-CoA + H2O (R07760, EC 4.2.1.134). Catalysed by very-long-chain (3R)-3-hydroxyacyl-CoA dehydratase: HACD3 (101351753).
(2E)-Octadecenoyl-CoA => Stearoyl-CoA. (2E)-Octadecenoyl-CoA + NADPH + H+ <=> Stearoyl-CoA + NADP+ (R07761, EC 1.3.1.93). Catalysed by very-long-chain enoyl-CoA reductase: TECR (101348735).
Links Stearoyl-CoA and Oleoyl-CoA. Stearoyl-CoA + 2 Ferrocytochrome b5 + Oxygen + 2 H+ <=> Oleoyl-CoA + 2 Ferricytochrome b5 + 2 H2O (R02222, EC 1.14.19.1). Catalysed by stearoyl-CoA desaturase (Delta-9 desaturase): SCD (101342048), SCD5 (101356568).
Linoleoyl-CoA => gamma-Linolenoyl-CoA. Linoleoyl-CoA + 2 Ferrocytochrome b5 + Oxygen + 2 H+ <=> gamma-Linolenoyl-CoA + 2 Ferricytochrome b5 + 2 H2O (R03814, EC 1.14.19.3). Catalysed by acyl-CoA 6-desaturase (Delta-6 desaturase): FADS2 (101347025).
(9Z,12Z,15Z)-Octadecatrienoyl-CoA => (6Z,9Z,12Z,15Z)-Octadecatetraenoyl-CoA. (9Z,12Z,15Z)-Octadecatrienoyl-CoA + 2 Ferrocytochrome b5 + Oxygen + 2 H+ <=> (6Z,9Z,12Z,15Z)-Octadecatetraenoyl-CoA + 2 Ferricytochrome b5 + 2 H2O (R07933, EC 1.14.19.3). Catalysed by acyl-CoA 6-desaturase (Delta-6 desaturase): FADS2.
Oleoyl-CoA => (6Z,9Z)-Octadecadienoyl-CoA. Oleoyl-CoA + 2 Ferrocytochrome b5 + Oxygen + 2 H+ <=> (6Z,9Z)-Octadecadienoyl-CoA + 2 Ferricytochrome b5 + 2 H2O (R12167, EC 1.14.19.3). Catalysed by acyl-CoA 6-desaturase (Delta-6 desaturase): FADS2.
L-Palmitoylcarnitine => Palmitoyl-CoA. Palmitoyl-CoA + L-Carnitine <=> CoA + L-Palmitoylcarnitine (R01923, EC 2.3.1.21). Catalysed by carnitine O-palmitoyltransferase 1, liver isoform: CPT1A (101360516); carnitine O-palmitoyltransferase 2: CPT2 (101355326); carnitine O-palmitoyltransferase 1, muscle isoform: CPT1B (101354017); carnitine O-palmitoyltransferase 1, brain isoform: CPT1C (101347610).
(9Z,12Z,15Z,18Z,21Z)-Tetracosapentaenoyl-CoA => (6Z,9Z,12Z,15Z,18Z,21Z)-Tetracosahexaenoyl-CoA. (9Z,12Z,15Z,18Z,21Z)-Tetracosapentaenoyl-CoA + 2 Ferrocytochrome b5 + Oxygen + 2 H+ <=> (6Z,9Z,12Z,15Z,18Z,21Z)-Tetracosahexaenoyl-CoA + 2 Ferricytochrome b5 + 2 H2O (R11110, EC 1.14.19.3). Catalysed by acyl-CoA 6-desaturase (Delta-6 desaturase): FADS2.
(9Z,12Z,15Z,18Z)-Tetracosatetraenoyl-CoA => (6Z,9Z,12Z,15Z,18Z)-Tetracosapentaenoyl-CoA. (9Z,12Z,15Z,18Z)-Tetracosatetraenoyl-CoA + 2 Ferrocytochrome b5 + Oxygen + 2 H+ <=> (6Z,9Z,12Z,15Z,18Z)-Tetracosapentaenoyl-CoA + 2 Ferricytochrome b5 + 2 H2O (R11111, EC 1.14.19.3). Catalysed by acyl-CoA 6-desaturase (Delta-6 desaturase): FADS2.
Icosenoyl-CoA => (8Z,11Z)-Icosadienoyl-CoA. Icosenoyl-CoA + 2 Ferrocytochrome b5 + Oxygen + 2 H+ <=> (8Z,11Z)-Icosadienoyl-CoA + 2 Ferricytochrome b5 + 2 H2O (R12168, EC 1.14.19.3). Catalysed by acyl-CoA 6-desaturase (Delta-6 desaturase): FADS2.
(8Z,11Z)-Icosadienoyl-CoA => (5Z,8Z,11Z)-Icosatrienoyl-CoA. (8Z,11Z)-Icosadienoyl-CoA + 2 Ferrocytochrome b5 + Oxygen + 2 H+ <=> (5Z,8Z,11Z)-Icosatrienoyl-CoA + 2 Ferricytochrome b5 + 2 H2O (R12169, EC 1.14.19.44). Catalysed by acyl-CoA (8-3)-desaturase (Delta-5 desaturase): FADS1 (101347278).
(11Z,14Z,17Z)-Icosatrienoyl-CoA => (8Z,11Z,14Z,17Z)-Icosatetraenoyl-CoA. (11Z,14Z,17Z)-Icosatrienoyl-CoA + 2 Ferrocytochrome b5 + Oxygen + 2 H+ <=> (8Z,11Z,14Z,17Z)-Icosatetraenoyl-CoA + 2 Ferricytochrome b5 + 2 H2O (R12170, EC 1.14.19.3). Catalysed by acyl-CoA 6-desaturase (Delta-6 desaturase): FADS2.
(8Z,11Z,14Z,17Z)-Icosatetraenoyl-CoA => (5Z,8Z,11Z,14Z,17Z)-Icosapentaenoyl-CoA. (8Z,11Z,14Z,17Z)-Icosatetraenoyl-CoA + 2 Ferrocytochrome b5 + Oxygen + 2 H+ <=> (5Z,8Z,11Z,14Z,17Z)-Icosapentaenoyl-CoA + 2 Ferricytochrome b5 + 2 H2O (R11060, EC 1.14.19.44). Catalysed by acyl-CoA (8-3)-desaturase (Delta-5 desaturase): FADS1.
(11Z,14Z)-Icosadienoyl-CoA => 8,11,14-Eicosatrienoyl-CoA. (11Z,14Z)-Icosadienoyl-CoA + 2 Ferrocytochrome b5 + Oxygen + 2 H+ <=> 8,11,14-Eicosatrienoyl-CoA + 2 Ferricytochrome b5 + 2 H2O (R12171, EC 1.14.19.3). Catalysed by acyl-CoA 6-desaturase (Delta-6 desaturase): FADS2.
8,11,14-Eicosatrienoyl-CoA => Arachidonyl-CoA. 8,11,14-Eicosatrienoyl-CoA + 2 Ferrocytochrome b5 + Oxygen + 2 H+ <=> Arachidonyl-CoA + 2 Ferricytochrome b5 + 2 H2O (R11059, EC 1.14.19.44). Catalysed by acyl-CoA (8-3)-desaturase (Delta-5 desaturase): FADS1.
Malonate => Malonyl-CoA. ATP + Malonate + CoA <=> AMP + Diphosphate + Malonyl-CoA (R12300, EC 6.2.1.76, 6.2.1.-). Catalysed by malonyl-CoA/methylmalonyl-CoA synthetase: ACSF3 (101348352).

Other genes on the map:
ELOVL2 (101353627): elongation of very long chain fatty acids protein 2 [K10205; EC 2.3.1.199]
ELOVL5 (101340775): elongation of very long chain fatty acids protein 5 [K10244; EC 2.3.1.199]
ELOVL1 (101342815): elongation of very long chain fatty acids protein 1 [K10247; EC 2.3.1.199]
ELOVL3 (101351910): elongation of very long chain fatty acids protein 3 [K10248; EC 2.3.1.199]
ELOVL4 (101360177): elongation of very long chain fatty acids protein 4 [K10249; EC 2.3.1.199]
ELOVL7 (101356459): elongation of very long chain fatty acids protein 7 [K10250; EC 2.3.1.199]
HSD17B8 (101349761): estradiol 17-beta-dehydrogenase 8 isoform X2 [K13370; EC 1.1.1.62, 1.1.1.239]

Modules complete in this genome:
beta-Oxidation, acyl-CoA synthesis (M00086)
Fatty acid biosynthesis, initiation (M00082)
Fatty acid biosynthesis, elongation (M00083)
Fatty acid elongation in mitochondria (M00085)
beta-Oxidation (M00087)
beta-Oxidation, peroxisome, VLCFA (M00861)
Fatty acid biosynthesis in mitochondria, animals (M00873)
